D-galacturonate degradation II in Pseudomonas putida KT2440
Subsystem of Generated from BioCyc Pathway/Genome Database (SystemsBioinformatics/pub-data), a genome-scale metabolic model of Pseudomonas putida KT2440. It holds 3 reactions and 1 gene.

reaction | equation | compartment | EC | gene rule | PMID
uronate:NAD+ 1-oxidoreductase | beta-D-galacturonate + NAD+ => D-galactaro-1,5-lactone + NADH + H+ | CCO-CYTOSOL | 1.1.1.203 | PP_1171 | -
RXN-15901 | D-galactaro-1,5-lactone => D-galactaro-1,4-lactone | CCO-CYTOSOL | 5.4.1.4 | - | -
galactarolactone cycloisomerase | D-galactaro-1,4-lactone => 5-dehydro-4-deoxy-D-glucarate + H+ | CCO-CYTOSOL | 5.5.1.27 | - | -